Streptomycin biosynthesis in Methanohalophilus mahii (strain ATCC 35705 / DSM 5219 / SLP)
Subsystem of Path2Models BMID000000140339, a genome-scale metabolic model of Methanohalophilus mahii (strain ATCC 35705 / DSM 5219 / SLP). It holds 4 reactions and 5 genes.
The model assigns no subsystems; reactions are grouped by the KEGG pathway of their KEGG reaction, so a group may be only a fragment of its pathway. Arrows are two-way because the pipeline did not curate directions.

1. 1D-myo-inositol-3-phosphate lyase (isomerizing) (MNXR60386_i), EC 5.5.1.4
   beta-D-glucose 6-phosphate(2-) ⇌ 1D-myo-inositol 3-phosphate(2-)  (intracellular)
   Genes: MMAH_RS07575 or MetaCyc_GHP5_1567_MONOMER

2. 1D-myo-Inositol 3-phosphate phosphohydrolase (MNXR3546_i), EC 3.1.3.25
   H2O + 1D-myo-inositol 3-phosphate(2-) ⇌ myo-inositol + phosphate  (intracellular)
   Genes: MMAH_RS05800

3. dTTP:alpha-D-glucose-1-phosphate thymidylyltransferase (MNXR31449_i), EC 2.7.7.24, 2.7.7.33
   H(+) + diphosphate(3-) + dTDP-alpha-D-glucose ⇌ H(+) + dTTP(3-) + alpha-D-glucose 1-phosphate(2-)  (intracellular)
   Genes: glmU

4. alpha-D-Glucose 1-phosphate 1,6-phosphomutase (MNXR53829_i), EC 5.4.2.2, 5.4.2.5
   beta-D-glucose 6-phosphate(2-) ⇌ alpha-D-glucose 1-phosphate(2-)  (intracellular)
   Genes: glmM